Path2Models BMID000000141057: Polyketide sugar unit biosynthesis
Organism: Clostridium saccharolyticum (strain ATCC 35040 / DSM 2544 / NRCC 2533 / WM1)
4 reactions and 11 genes.
The model assigns no subsystems; reactions are grouped by the KEGG pathway of their KEGG reaction, so a group may be only a fragment of its pathway. Arrows are two-way because the pipeline did not curate directions.

1. dTDP-6-deoxy-L-talose:NADP+ 4-oxidoreductase, EC 1.1.1.133, 1.1.1.134
   H(+) + dTDP-4-dehydro-6-deoxy-L-mannose(2-) + NADPH ⇌ NADP(+) + dTDP-6-deoxy-beta-L-mannose  (intracellular)
   Genes: Closa_0401 or Closa_0657 or MetaCyc_GHTP_424_MONOMER

2. dTDP-4-dehydro-6-deoxy-D-glucose 3,5-epimerase, EC 5.1.3.13
   dTDP-4-dehydro-6-deoxy-L-mannose(2-) ⇌ dTDP-4-dehydro-6-deoxy-alpha-D-glucose  (intracellular)
   Genes: Closa_3477 or Closa_3805 or MetaCyc_GHTP_3885_MONOMER

3. dTDPglucose 4,6-hydro-lyase, EC 4.2.1.46
   H2O + dTDP-4-dehydro-6-deoxy-alpha-D-glucose ⇌ dTDP-alpha-D-glucose  (intracellular)
   Genes: Closa_0400 or MetaCyc_GHTP_423_MONOMER

4. dTTP:alpha-D-glucose-1-phosphate thymidylyltransferase, EC 2.7.7.24, 2.7.7.33
   H(+) + diphosphate(3-) + dTDP-alpha-D-glucose ⇌ H(+) + dTTP(3-) + alpha-D-glucose 1-phosphate(2-)  (intracellular)
   Genes: Closa_0399 or MetaCyc_GHTP_227_MONOMER or MetaCyc_GHTP_422_MONOMER